One subsystem of filtered-Reactions.tbl (DriesClose/Validation-PaRMMoSaHN), a genome-scale metabolic model of an organism or community that the file does not name: 5 reactions and 2 genes.

1. UDPglucose 4-epimerase, EC 5.1.3.2
   UDP-glucose <-> UDP-galactose  (cytosol)
   Genes: OCPOBL_00015

2. UDP-N-acetyl-D-glucosamine 4-epimerase, EC 5.1.3.2
   UDP-N-acetylglucosamine <-> UDP-N-acetyl-D-galactosamine  (cytosol)
   Genes: OCPOBL_00015

3. ATP:D-galactose 1-phosphotransferase, EC 2.7.1.6
   ATP + Galactose -> H+ + ADP + D-Galactose 1-phosphate  (cytosol)
   Genes: OCPOBL_05030

4. dTDPglucose 4-epimerase, EC 5.1.3.2
   dTDPglucose <-> dTDP-galactose  (cytosol)
   Genes: OCPOBL_00015

5. ATP:D-galactose 1-phosphotransferase, EC 2.7.1.6
   ATP + beta D-Galactose -> H+ + ADP + D-Galactose 1-phosphate  (cytosol)
   Genes: OCPOBL_05030

Subsystem: D-galactose detoxification